Glutamate metabolism in Escherichia coli MP021017 4
Subsystem of AGORA2 Escherichia coli MP021017 4, a genome-scale metabolic model of Escherichia coli MP021017 4, version 2.01. It holds 13 reactions and 24 genes.

- D-Glutamate <=> 5-Oxo-D-proline + H2O in the cytosol. D-Glutamate hydro-lyase (cyclizing), encoded by ECMP0210174_RS15560.
- D-Glutamate <=> L-glutamate in the cytosol. glutamate racemase (EC 5.1.1.3), encoded by 1116060.3.4649.peg. MetaNetX MNXR31606.
- 4-Aminobutanoate + 2-Oxoglutarate <=> L-glutamate + Succinic semialdehyde in the cytosol. 4-aminobutyrate transaminase (EC 2.6.1.19), encoded by ECMP0210174_RS07695 or ECMP0210174_RS15805. MetaNetX MNXR30569.
- 2-Oxoglutarate + L-alanine <=> L-glutamate + Pyruvate in the cytosol. L-Alanine Transaminase (EC 2.6.1.2), encoded by 1116060.3.2680.peg. Rhea 19456; KEGG R00258; MetaNetX MNXR95698.
- ATP + L-glutamate + H+ <=> ADP + L-Glutamyl 1-phosphate in the cytosol. ATP:L-glutamate 1-phosphotransferase, encoded by WP_000111269.1 or ECMP0210174_RS17325.
- ATP + L-glutamate + Ammonium => ADP + L-glutamine + H+ + phosphate in the cytosol. Glutamine Synthetase (EC 6.3.1.2), encoded by 1116060.3.4534_18.peg. Rhea 16172; KEGG R00253; MetaNetX MNXR100024.
- L-glutamine + H2O => L-glutamate + Ammonium in the cytosol. glutaminase (EC 1.4.1.13, 1.4.7.1, 3.5.1.2, 3.5.1.38, 4.3.3.6, 6.3.4.2, 6.3.5.2, 6.3.5.4, 6.3.5.5), encoded by 1116060.3.1776.peg or 1116060.3.618.peg. Rhea 15892; KEGG R00256; MetaNetX MNXR100030.
- L-glutamate + H+ => 4-Aminobutanoate + CO2 in the cytosol. Glutamate Decarboxylase (EC 4.1.1.15), encoded by (ECMP0210174_RS08730 or WP_001688640.1) or (WP_001295380.1 or WP_000978649.1). Rhea 17788; KEGG R00261; MetaNetX MNXR95942.
- L-glutamate + H2O + NADP+ <=> 2-Oxoglutarate + H+ + NADPH + Ammonium in the cytosol. glutamate dehydrogenase (NADP) (EC 1.4.1.4), encoded by 1116060.3.2095_8.peg. MetaNetX MNXR82980.
- 2 L-glutamate + NADP+ <=> 2-Oxoglutarate + L-glutamine + H+ + NADPH in the cytosol. L-Glutamate:NADP+ oxidoreductase (transaminating) (EC 1.4.1.13), encoded by (ECMP0210174_RS18945 or ECMP0210174_RS15620) and ECMP0210174_RS18940. MetaNetX MNXR31609.
- 2-Oxoglutarate + L-glutamine + H+ + NADH => 2 L-glutamate + NAD+ in the cytosol. glutamate synthase (NADH2) (EC 1.4.1.13), encoded by 1116060.3.2852_2.peg or 1116060.3.3077_2.peg or 1116060.3.3377_2.peg or 1116060.3.3754_1.peg or 1116060.3.3755_2.peg. MetaNetX MNXR31608.
- 1-Pyrroline-5-carboxylate + 2 H2O + NAD+ => L-glutamate + H+ + NADH in the cytosol. 1-pyrroline-5-carboxylate dehydrogenase (EC 1.5.1.12), encoded by ECMP0210174_RS06050. MetaNetX MNXR69619.
- L-Glutamate 5-semialdehyde + H2O + NAD+ => L-glutamate + 2 H+ + NADH in the cytosol. 1-pyrroline-5-carboxylate dehydrogenase (EC 1.5.1.12), encoded by ECMP0210174_RS06050. MetaNetX MNXR32297.

Genes: ECMP0210174_RS07695, ECMP0210174_RS15805, 1116060.3.2680.peg, WP_000111269.1, ECMP0210174_RS17325, 1116060.3.4534_18.peg, ECMP0210174_RS08730, WP_001688640.1, WP_001295380.1, WP_000978649.1, 1116060.3.2095_8.peg, ECMP0210174_RS15560, 1116060.3.1776.peg, 1116060.3.618.peg, ECMP0210174_RS18945, ECMP0210174_RS15620, ECMP0210174_RS18940, 1116060.3.4649.peg, 1116060.3.2852_2.peg, 1116060.3.3077_2.peg, 1116060.3.3377_2.peg, 1116060.3.3754_1.peg, 1116060.3.3755_2.peg, ECMP0210174_RS06050